Cardiolipin Biosynthesis CL(16:0/18:0/18:0/20:4(5Z,8Z,11Z,14Z)) (SMP0068568, PW069581)

Organism: Mus musculus
Category: Metabolic
Propagated by homology from PW027996

Summary:
Cardiolipin (CL) is an important component of the inner mitochondrial membrane where it constitutes about 20% of the total lipid composition. It is essential for the optimal function of numerous enzymes that are involved in mitochondrial energy metabolism (Wikipedia). Cardiolipin biosynthesis occurs mainly in the mitochondria, but there also exists an alternative synthesis route for CDP-diacylglycerol that takes place in the endoplasmic reticulum. This second route may supplement this pathway. All membrane-localized enzymes are coloured dark green in the image. First, dihydroxyacetone phosphate (or glycerone phosphate) from glycolysis is used by the cytosolic enzyme glycerol-3-phosphate dehydrogenase [NAD(+)] to synthesize sn-glycerol 3-phosphate. Second, the mitochondrial outer membrane enzyme glycerol-3-phosphate acyltransferase esterifies an acyl-group to the sn-1 position of sn-glycerol 3-phosphate to form 1-acyl-sn-glycerol 3-phosphate (lysophosphatidic acid or LPA). Third, the enzyme 1-acyl-sn-glycerol-3-phosphate acyltransferase converts LPA into phosphatidic acid (PA or 1,2-diacyl-sn-glycerol 3-phosphate) by esterifying an acyl-group to the sn-2 position of the glycerol backbone. PA is then transferred to the inner mitochondrial membrane to continue cardiolipin synthesis. Fourth, magnesium-dependent phosphatidate cytidylyltransferase catalyzes the conversion of PA into CDP-diacylglycerol. Fifth, CDP-diacylglycerol--glycerol-3-phosphate 3-phosphatidyltransferase synthesizes phosphatidylglycerophosphate (PGP). Sixth, phosphatidylglycerophosphatase and protein-tyrosine phosphatase dephosphorylates PGP to form phosphatidylglycerol (PG). Last, cardiolipin synthase catalyzes the synthesis of cardiolipin by transferring a phosphatidyl group from a second CDP-diacylglycerol to PG. It requires a divalent metal cation cofactor.

Reactions and transport:
1. NADH + Dihydroxyacetone phosphate + Hydrogen Ion => NAD + Glycerol 3-phosphate; enzyme: Glycerol-3-phosphate dehydrogenase [NAD(+)], cytoplasmic (Gpd1)
2. Palmityl-CoA + Glycerol 3-phosphate => Coenzyme A + LPA(16:0/0:0); enzyme: Glycerol-3-phosphate acyltransferase 1, mitochondrial (Gpam)
3. Stearoyl-CoA + LPA(16:0/0:0) => Coenzyme A + PA(16:0/18:0); enzyme: 1-acyl-sn-glycerol-3-phosphate acyltransferase epsilon (Agpat5)
4. Transport: PA(16:0/18:0) [Mitochondrial Outer Membrane] => PA(16:0/18:0) [Mitochondrial Inner Membrane]
5. Cytidine triphosphate + PA(16:0/18:0) => CDP-DG(16:0/18:0) + Pyrophosphate; enzyme: Phosphatidate cytidylyltransferase 2 (Cds2); EC 2.7.7.41
6. CDP-DG(16:0/18:0) + Glycerol 3-phosphate => Cytidine monophosphate + PGP(16:0/18:0); enzyme: CDP-diacylglycerol--glycerol-3-phosphate 3-phosphatidyltransferase, mitochondrial (Pgs1); EC 2.7.8.5
7. Water + PGP(16:0/18:0) => PG(16:0/18:0) + Phosphate; enzyme: Phosphatidylglycerophosphatase and protein-tyrosine phosphatase 1 (Ptpmt1)
8. CDP-DG(18:0/20:4(5Z,8Z,11Z,14Z)) + PG(16:0/18:0) => Cytidine monophosphate + CL(16:0/18:0/18:0/20:4(5Z,8Z,11Z,14Z)); enzyme: Cardiolipin synthase (CMP-forming) (Crls1)

Linked pathways:
Glycolysis via Dihydroxyacetone phosphate

Proteins:
Glycerol-3-phosphate acyltransferase 1, mitochondrial (Gpam, Q61586); Phosphatidylglycerophosphatase and protein-tyrosine phosphatase 1 (Ptpmt1, Q66GT5); CDP-diacylglycerol--glycerol-3-phosphate 3-phosphatidyltransferase, mitochondrial (Pgs1, Q8BHF7); Phosphatidate cytidylyltransferase 2 (Cds2, Q99L43); 1-acyl-sn-glycerol-3-phosphate acyltransferase epsilon (Agpat5, Q9D1E8); Cardiolipin synthase (CMP-forming) (Crls1, Q80ZM8); Glycerol-3-phosphate dehydrogenase [NAD(+)], cytoplasmic (Gpd1, P13707)

Metabolites:
CDP-DG(16:0/18:0); CDP-DG(18:0/20:4(5Z,8Z,11Z,14Z)); CL(16:0/18:0/18:0/20:4(5Z,8Z,11Z,14Z)); Coenzyme A; Cytidine monophosphate; Cytidine triphosphate; Dihydroxyacetone phosphate; Glycerol 3-phosphate; Hydrogen Ion; LPA(16:0/0:0); NAD; NADH; PA(16:0/18:0); PG(16:0/18:0); PGP(16:0/18:0); Palmityl-CoA; Phosphate; Pyrophosphate; Stearoyl-CoA; Water

References:
PMID 22409430